AGORA2 Haemophilus haemolyticus M21127: Vitamin B6 metabolism
Organism: Haemophilus haemolyticus M21127
10 reactions and 10 genes.
Reactions are grouped by the subsystem they have in other AGORA2 strains.

1. Erythrose 4-phosphate dehydrogenase, EC 1.2.1.72
   D-Erythrose 4-phosphate + H2O + NAD+ <=> 4-Phospho-D-erythronate + 2 H+ + NADH  (cytoplasm)
   Genes: GGA_RS03695

2. Pyridoxine biosynthesis glutamine amidotransferase, EC 2.4.2.-
   Glyceraldehyde 3-phosphate + L-glutamine + D-ribulose 5-phosphate(2-) => L-glutamate + 3 H2O + H+ + phosphate + Pyridoxal 5-phosphate  (cytoplasm)

3. O-Phospho-4-hydroxy-L-threonine:2-oxoglutarate aminotransferase, EC 2.6.1.52
   L-glutamate + 2-Oxo-3-hydroxy-4-phosphobutanoate <=> 2-Oxoglutarate + O-Phospho-4-hydroxy-L-threonine  (cytoplasm)
   Genes: GGA_RS03540

4. 4-Hydroxy-L-threonine synthase, EC 4.2.3.1
   H2O + O-Phospho-4-hydroxy-L-threonine => 4-Hydroxy-L-threonine + phosphate  (cytoplasm)
   Genes: WP_005633228.1 or GGA_RS07975

5. Pyridoxamine Kinase, EC 2.7.1.35
   ATP + Pyridoxamine => ADP + H+ + Pyridoxamine 5-phosphate  (cytoplasm)
   Genes: GGA_RS05985 or WP_005633991.1 or GGA_RS07970 or WP_005633230.1

6. Pyridoxamine 5-Phosphate Oxidase, EC 1.4.3.5
   H2O + O2 + Pyridoxamine 5-phosphate => Hydrogen peroxide + Ammonium + Pyridoxal 5-phosphate  (cytoplasm)
   Genes: WP_005634382.1 or GGA_RS04905

7. Pyridoxal Kinase, EC 2.7.1.35
   ATP + Pyridoxal => ADP + H+ + Pyridoxal 5-phosphate  (cytoplasm)
   Genes: GGA_RS05985 or WP_005633991.1 or GGA_RS07970 or WP_005633230.1

8. Pyridoxine Kinase, EC 2.7.1.35
   ATP + Pyridoxine => ADP + H+ + Pyridoxine 5-phosphate  (cytoplasm)
   Genes: WP_005633991.1 or GGA_RS05985 or WP_005633230.1 or GGA_RS07970

9. Pyridoxine 5-Phosphate Oxidase, EC 1.4.3.5
   O2 + Pyridoxine 5-phosphate => Hydrogen peroxide + Pyridoxal 5-phosphate  (cytoplasm)
   Genes: WP_005634382.1 or GGA_RS04905

10. pyridoxine 5-phosphate oxidase (anaerboic, EC 1.4.3.5
   NAD+ + Pyridoxine 5-phosphate => H+ + NADH + Pyridoxal 5-phosphate  (cytoplasm)